One subsystem of Model Exported from COBRA Toolbox (emilpaulitz/PCM), a genome-scale metabolic model of an organism or community that the file does not name: 502 reactions and 93 genes (part 16 of 19).

reaction | equation | compartment | EC | gene rule | PMID
photosystem II | 2 H2O, water [chloroplast] + 4 H+, proton [chloroplast] + 4 Photon [chloroplast] + 2 Plastoquinone-9 [chloroplast] + 0.00585607 prot_G00237 [chloroplast] + 0.0043989 prot_G00266 [chloroplast] + 0.00847227 prot_G00352 [chloroplast] + 0.00851752 prot_G00360 [chloroplast] + 0.00411388 prot_G00580 [chloroplast] + 0.00354605 prot_G00643 [chloroplast] + 0.00334461 prot_G00708 [chloroplast] + 0.0106049 prot_G00787 [chloroplast] + 0.00747528 prot_G00957 [chloroplast] + 0.011988 prot_G01631 [chloroplast] + 0.0254697 prot_G01636 [chloroplast] + 0.0033811 prot_G01646 [chloroplast] + 0.0170967 prot_G01648 [chloroplast] + 0.0118793 prot_G01658 [chloroplast] + 0.00342562 prot_P56779 [chloroplast] + 0.00150243 prot_P56781 [chloroplast] + 0.0025454 prot_P56782 [chloroplast] + 0.00239724 prot_P56790 [chloroplast] + 0.00163125 prot_P60129 [chloroplast] + 0.00139477 prot_P61839 [chloroplast] + 0.00161446 prot_P62095 [chloroplast] + 0.00152104 prot_P62100 [chloroplast] + 0.00138054 prot_P62109 [chloroplast] + 0.00172321 prot_P62113 [chloroplast] → O2, oxygen [chloroplast] + 4 H+, proton [thylakoidLumen] + 2 Plastoquinol-9 [chloroplast] | several | 1.10.3.9 | ATTul_0_CG10040 and ATTul_0_CG10090 and ATTul_0_CG10260 and ATTul_0_CG10590 and ATTul_0_CG10670 and ATTul_0_1G15560 and ATTul_0_1G42870 and ATTul_0_1G60580 and ATTul_0_1G71310 and ATTul_0_2G14110 and ATTul_0_2G29660 and ATTul_0_3G30210 and ATTul_0_3G45920 and ATTul_0_4G15100 and AtCg00070 and AtCg00080 and AtCg00220 and AtCg00300 and AtCg00550 and AtCg00560 and AtCg00570 and AtCg00580 and AtCg00690 and AtCg00700 | -
photosystem II | 2 H2O, water [chloroplast] + 4 H+, proton [chloroplast] + 4 Photon [chloroplast] + 2 Plastoquinone-9 [chloroplast] + 0.00585607 prot_G00237 [chloroplast] + 0.0043989 prot_G00266 [chloroplast] + 0.00847227 prot_G00352 [chloroplast] + 0.00851752 prot_G00360 [chloroplast] + 0.00411388 prot_G00580 [chloroplast] + 0.00354605 prot_G00643 [chloroplast] + 0.00334461 prot_G00708 [chloroplast] + 0.0106049 prot_G00787 [chloroplast] + 0.00747528 prot_G00957 [chloroplast] + 0.0254697 prot_G01577 [chloroplast] + 0.011988 prot_G01631 [chloroplast] + 0.0033811 prot_G01646 [chloroplast] + 0.0118793 prot_G01658 [chloroplast] + 0.0170967 prot_G01665 [chloroplast] + 0.00342562 prot_P56779 [chloroplast] + 0.00150243 prot_P56781 [chloroplast] + 0.0025454 prot_P56782 [chloroplast] + 0.00239724 prot_P56790 [chloroplast] + 0.00163125 prot_P60129 [chloroplast] + 0.00139477 prot_P61839 [chloroplast] + 0.00161446 prot_P62095 [chloroplast] + 0.00152104 prot_P62100 [chloroplast] + 0.00138054 prot_P62109 [chloroplast] + 0.00172321 prot_P62113 [chloroplast] → O2, oxygen [chloroplast] + 4 H+, proton [thylakoidLumen] + 2 Plastoquinol-9 [chloroplast] | several | 1.10.3.9 | ATTul_0_CG10040 and ATTul_0_CG10090 and ATTul_0_CG10180 and ATTul_0_CG10660 and ATTul_0_CG10670 and ATTul_0_1G15560 and ATTul_0_1G42870 and ATTul_0_1G60580 and ATTul_0_1G71310 and ATTul_0_2G14110 and ATTul_0_2G29660 and ATTul_0_3G30210 and ATTul_0_3G45920 and ATTul_0_4G15100 and AtCg00070 and AtCg00080 and AtCg00220 and AtCg00300 and AtCg00550 and AtCg00560 and AtCg00570 and AtCg00580 and AtCg00690 and AtCg00700 | -
photosystem II | 2 H2O, water [chloroplast] + 4 H+, proton [chloroplast] + 4 Photon [chloroplast] + 2 Plastoquinone-9 [chloroplast] + 0.00585607 prot_G00237 [chloroplast] + 0.0043989 prot_G00266 [chloroplast] + 0.00847227 prot_G00352 [chloroplast] + 0.00851752 prot_G00360 [chloroplast] + 0.00411388 prot_G00580 [chloroplast] + 0.00354605 prot_G00643 [chloroplast] + 0.00334461 prot_G00708 [chloroplast] + 0.0106049 prot_G00787 [chloroplast] + 0.00747528 prot_G00957 [chloroplast] + 0.0033811 prot_G01591 [chloroplast] + 0.0254697 prot_G01604 [chloroplast] + 0.011988 prot_G01631 [chloroplast] + 0.00878283 prot_G01652 [chloroplast] + 0.0118793 prot_G01658 [chloroplast] + 0.00342562 prot_P56779 [chloroplast] + 0.00150243 prot_P56781 [chloroplast] + 0.0025454 prot_P56782 [chloroplast] + 0.00239724 prot_P56790 [chloroplast] + 0.00163125 prot_P60129 [chloroplast] + 0.00139477 prot_P61839 [chloroplast] + 0.00161446 prot_P62095 [chloroplast] + 0.00152104 prot_P62100 [chloroplast] + 0.00138054 prot_P62109 [chloroplast] + 0.00172321 prot_P62113 [chloroplast] → O2, oxygen [chloroplast] + 4 H+, proton [thylakoidLumen] + 2 Plastoquinol-9 [chloroplast] | several | 1.10.3.9 | ATTul_0_CG10040 and ATTul_0_CG10090 and ATTul_0_CG10360 and ATTul_0_CG10500 and ATTul_0_CG10600 and ATTul_0_1G15560 and ATTul_0_1G42870 and ATTul_0_1G60580 and ATTul_0_1G71310 and ATTul_0_2G14110 and ATTul_0_2G29660 and ATTul_0_3G30210 and ATTul_0_3G45920 and ATTul_0_4G15100 and AtCg00070 and AtCg00080 and AtCg00220 and AtCg00300 and AtCg00550 and AtCg00560 and AtCg00570 and AtCg00580 and AtCg00690 and AtCg00700 | -
photosystem II | 2 H2O, water [chloroplast] + 4 H+, proton [chloroplast] + 4 Photon [chloroplast] + 2 Plastoquinone-9 [chloroplast] + 0.00585607 prot_G00237 [chloroplast] + 0.0043989 prot_G00266 [chloroplast] + 0.00847227 prot_G00352 [chloroplast] + 0.00840804 prot_G00479 [chloroplast] + 0.00411388 prot_G00580 [chloroplast] + 0.00354605 prot_G00643 [chloroplast] + 0.00334461 prot_G00708 [chloroplast] + 0.00721216 prot_G01189 [chloroplast] + 0.0106338 prot_G01275 [chloroplast] + 0.011988 prot_G01631 [chloroplast] + 0.0254697 prot_G01636 [chloroplast] + 0.0033811 prot_G01646 [chloroplast] + 0.00878283 prot_G01652 [chloroplast] + 0.0118793 prot_G01658 [chloroplast] + 0.00342562 prot_P56779 [chloroplast] + 0.00150243 prot_P56781 [chloroplast] + 0.0025454 prot_P56782 [chloroplast] + 0.00239724 prot_P56790 [chloroplast] + 0.00163125 prot_P60129 [chloroplast] + 0.00139477 prot_P61839 [chloroplast] + 0.00161446 prot_P62095 [chloroplast] + 0.00152104 prot_P62100 [chloroplast] + 0.00138054 prot_P62109 [chloroplast] + 0.00172321 prot_P62113 [chloroplast] → O2, oxygen [chloroplast] + 4 H+, proton [thylakoidLumen] + 2 Plastoquinol-9 [chloroplast] | several | 1.10.3.9 | ATTul_0_CG10040 and ATTul_0_CG10090 and ATTul_0_CG10260 and ATTul_0_CG10500 and ATTul_0_CG10670 and ATTul_0_1G42870 and ATTul_0_1G60580 and ATTul_0_1G71310 and ATTul_0_2G14110 and ATTul_0_2G29660 and ATTul_0_2G29840 and ATTul_0_3G30210 and ATTul_0_4G28750 and ATTul_0_5G64820 and AtCg00070 and AtCg00080 and AtCg00220 and AtCg00300 and AtCg00550 and AtCg00560 and AtCg00570 and AtCg00580 and AtCg00690 and AtCg00700 | -
photosystem II | 2 H2O, water [chloroplast] + 4 H+, proton [chloroplast] + 4 Photon [chloroplast] + 2 Plastoquinone-9 [chloroplast] + 0.00585607 prot_G00237 [chloroplast] + 0.0043989 prot_G00266 [chloroplast] + 0.00847227 prot_G00352 [chloroplast] + 0.00851752 prot_G00360 [chloroplast] + 0.00411388 prot_G00580 [chloroplast] + 0.00354605 prot_G00643 [chloroplast] + 0.00334461 prot_G00708 [chloroplast] + 0.0106049 prot_G00787 [chloroplast] + 0.00747528 prot_G00957 [chloroplast] + 0.0033811 prot_G01591 [chloroplast] + 0.011988 prot_G01631 [chloroplast] + 0.0254697 prot_G01636 [chloroplast] + 0.0170967 prot_G01648 [chloroplast] + 0.0118793 prot_G01658 [chloroplast] + 0.00342562 prot_P56779 [chloroplast] + 0.00150243 prot_P56781 [chloroplast] + 0.0025454 prot_P56782 [chloroplast] + 0.00239724 prot_P56790 [chloroplast] + 0.00163125 prot_P60129 [chloroplast] + 0.00139477 prot_P61839 [chloroplast] + 0.00161446 prot_P62095 [chloroplast] + 0.00152104 prot_P62100 [chloroplast] + 0.00138054 prot_P62109 [chloroplast] + 0.00172321 prot_P62113 [chloroplast] → O2, oxygen [chloroplast] + 4 H+, proton [thylakoidLumen] + 2 Plastoquinol-9 [chloroplast] | several | 1.10.3.9 | ATTul_0_CG10040 and ATTul_0_CG10090 and ATTul_0_CG10260 and ATTul_0_CG10590 and ATTul_0_CG10600 and ATTul_0_1G15560 and ATTul_0_1G42870 and ATTul_0_1G60580 and ATTul_0_1G71310 and ATTul_0_2G14110 and ATTul_0_2G29660 and ATTul_0_3G30210 and ATTul_0_3G45920 and ATTul_0_4G15100 and AtCg00070 and AtCg00080 and AtCg00220 and AtCg00300 and AtCg00550 and AtCg00560 and AtCg00570 and AtCg00580 and AtCg00690 and AtCg00700 | -
photosystem II | 2 H2O, water [chloroplast] + 4 H+, proton [chloroplast] + 4 Photon [chloroplast] + 2 Plastoquinone-9 [chloroplast] + 0.00585607 prot_G00237 [chloroplast] + 0.0043989 prot_G00266 [chloroplast] + 0.00847227 prot_G00352 [chloroplast] + 0.00851752 prot_G00360 [chloroplast] + 0.00411388 prot_G00580 [chloroplast] + 0.00354605 prot_G00643 [chloroplast] + 0.00334461 prot_G00708 [chloroplast] + 0.0106049 prot_G00787 [chloroplast] + 0.00747528 prot_G00957 [chloroplast] + 0.0254697 prot_G01577 [chloroplast] + 0.0033811 prot_G01591 [chloroplast] + 0.011988 prot_G01631 [chloroplast] + 0.0118793 prot_G01658 [chloroplast] + 0.0170967 prot_G01665 [chloroplast] + 0.00342562 prot_P56779 [chloroplast] + 0.00150243 prot_P56781 [chloroplast] + 0.0025454 prot_P56782 [chloroplast] + 0.00239724 prot_P56790 [chloroplast] + 0.00163125 prot_P60129 [chloroplast] + 0.00139477 prot_P61839 [chloroplast] + 0.00161446 prot_P62095 [chloroplast] + 0.00152104 prot_P62100 [chloroplast] + 0.00138054 prot_P62109 [chloroplast] + 0.00172321 prot_P62113 [chloroplast] → O2, oxygen [chloroplast] + 4 H+, proton [thylakoidLumen] + 2 Plastoquinol-9 [chloroplast] | several | 1.10.3.9 | ATTul_0_CG10040 and ATTul_0_CG10090 and ATTul_0_CG10180 and ATTul_0_CG10600 and ATTul_0_CG10660 and ATTul_0_1G15560 and ATTul_0_1G42870 and ATTul_0_1G60580 and ATTul_0_1G71310 and ATTul_0_2G14110 and ATTul_0_2G29660 and ATTul_0_3G30210 and ATTul_0_3G45920 and ATTul_0_4G15100 and AtCg00070 and AtCg00080 and AtCg00220 and AtCg00300 and AtCg00550 and AtCg00560 and AtCg00570 and AtCg00580 and AtCg00690 and AtCg00700 | -
photosystem II | 2 H2O, water [chloroplast] + 4 H+, proton [chloroplast] + 4 Photon [chloroplast] + 2 Plastoquinone-9 [chloroplast] + 0.00585607 prot_G00237 [chloroplast] + 0.0043989 prot_G00266 [chloroplast] + 0.00847227 prot_G00352 [chloroplast] + 0.00851752 prot_G00360 [chloroplast] + 0.00411388 prot_G00580 [chloroplast] + 0.00354605 prot_G00643 [chloroplast] + 0.00334461 prot_G00708 [chloroplast] + 0.0106049 prot_G00787 [chloroplast] + 0.00747528 prot_G00957 [chloroplast] + 0.0254697 prot_G01577 [chloroplast] + 0.011988 prot_G01631 [chloroplast] + 0.0033811 prot_G01646 [chloroplast] + 0.0170967 prot_G01648 [chloroplast] + 0.0118793 prot_G01658 [chloroplast] + 0.00342562 prot_P56779 [chloroplast] + 0.00150243 prot_P56781 [chloroplast] + 0.0025454 prot_P56782 [chloroplast] + 0.00239724 prot_P56790 [chloroplast] + 0.00163125 prot_P60129 [chloroplast] + 0.00139477 prot_P61839 [chloroplast] + 0.00161446 prot_P62095 [chloroplast] + 0.00152104 prot_P62100 [chloroplast] + 0.00138054 prot_P62109 [chloroplast] + 0.00172321 prot_P62113 [chloroplast] → O2, oxygen [chloroplast] + 4 H+, proton [thylakoidLumen] + 2 Plastoquinol-9 [chloroplast] | several | 1.10.3.9 | ATTul_0_CG10040 and ATTul_0_CG10090 and ATTul_0_CG10180 and ATTul_0_CG10590 and ATTul_0_CG10670 and ATTul_0_1G15560 and ATTul_0_1G42870 and ATTul_0_1G60580 and ATTul_0_1G71310 and ATTul_0_2G14110 and ATTul_0_2G29660 and ATTul_0_3G30210 and ATTul_0_3G45920 and ATTul_0_4G15100 and AtCg00070 and AtCg00080 and AtCg00220 and AtCg00300 and AtCg00550 and AtCg00560 and AtCg00570 and AtCg00580 and AtCg00690 and AtCg00700 | -
photosystem II | 2 H2O, water [chloroplast] + 4 H+, proton [chloroplast] + 4 Photon [chloroplast] + 2 Plastoquinone-9 [chloroplast] + 0.00585607 prot_G00237 [chloroplast] + 0.0043989 prot_G00266 [chloroplast] + 0.00847227 prot_G00352 [chloroplast] + 0.00851752 prot_G00360 [chloroplast] + 0.00411388 prot_G00580 [chloroplast] + 0.00354605 prot_G00643 [chloroplast] + 0.00334461 prot_G00708 [chloroplast] + 0.0106049 prot_G00787 [chloroplast] + 0.00747528 prot_G00957 [chloroplast] + 0.011988 prot_G01631 [chloroplast] + 0.0254697 prot_G01636 [chloroplast] + 0.0033811 prot_G01646 [chloroplast] + 0.00878283 prot_G01652 [chloroplast] + 0.0118793 prot_G01658 [chloroplast] + 0.00342562 prot_P56779 [chloroplast] + 0.00150243 prot_P56781 [chloroplast] + 0.0025454 prot_P56782 [chloroplast] + 0.00239724 prot_P56790 [chloroplast] + 0.00163125 prot_P60129 [chloroplast] + 0.00139477 prot_P61839 [chloroplast] + 0.00161446 prot_P62095 [chloroplast] + 0.00152104 prot_P62100 [chloroplast] + 0.00138054 prot_P62109 [chloroplast] + 0.00172321 prot_P62113 [chloroplast] → O2, oxygen [chloroplast] + 4 H+, proton [thylakoidLumen] + 2 Plastoquinol-9 [chloroplast] | several | 1.10.3.9 | ATTul_0_CG10040 and ATTul_0_CG10090 and ATTul_0_CG10260 and ATTul_0_CG10500 and ATTul_0_CG10670 and ATTul_0_1G15560 and ATTul_0_1G42870 and ATTul_0_1G60580 and ATTul_0_1G71310 and ATTul_0_2G14110 and ATTul_0_2G29660 and ATTul_0_3G30210 and ATTul_0_3G45920 and ATTul_0_4G15100 and AtCg00070 and AtCg00080 and AtCg00220 and AtCg00300 and AtCg00550 and AtCg00560 and AtCg00570 and AtCg00580 and AtCg00690 and AtCg00700 | -
photosystem II | 2 H2O, water [chloroplast] + 4 H+, proton [chloroplast] + 4 Photon [chloroplast] + 2 Plastoquinone-9 [chloroplast] + 0.00585607 prot_G00237 [chloroplast] + 0.0043989 prot_G00266 [chloroplast] + 0.00847227 prot_G00352 [chloroplast] + 0.00851752 prot_G00360 [chloroplast] + 0.00411388 prot_G00580 [chloroplast] + 0.00354605 prot_G00643 [chloroplast] + 0.00334461 prot_G00708 [chloroplast] + 0.0106049 prot_G00787 [chloroplast] + 0.00747528 prot_G00957 [chloroplast] + 0.011988 prot_G01631 [chloroplast] + 0.0033811 prot_G01646 [chloroplast] + 0.0115804 prot_G01647 [chloroplast] + 0.0118793 prot_G01658 [chloroplast] + 0.0170967 prot_G01665 [chloroplast] + 0.00342562 prot_P56779 [chloroplast] + 0.00150243 prot_P56781 [chloroplast] + 0.0025454 prot_P56782 [chloroplast] + 0.00239724 prot_P56790 [chloroplast] + 0.00163125 prot_P60129 [chloroplast] + 0.00139477 prot_P61839 [chloroplast] + 0.00161446 prot_P62095 [chloroplast] + 0.00152104 prot_P62100 [chloroplast] + 0.00138054 prot_P62109 [chloroplast] + 0.00172321 prot_P62113 [chloroplast] → O2, oxygen [chloroplast] + 4 H+, proton [thylakoidLumen] + 2 Plastoquinol-9 [chloroplast] | several | 1.10.3.9 | ATTul_0_CG10040 and ATTul_0_CG10090 and ATTul_0_CG10100 and ATTul_0_CG10660 and ATTul_0_CG10670 and ATTul_0_1G15560 and ATTul_0_1G42870 and ATTul_0_1G60580 and ATTul_0_1G71310 and ATTul_0_2G14110 and ATTul_0_2G29660 and ATTul_0_3G30210 and ATTul_0_3G45920 and ATTul_0_4G15100 and AtCg00070 and AtCg00080 and AtCg00220 and AtCg00300 and AtCg00550 and AtCg00560 and AtCg00570 and AtCg00580 and AtCg00690 and AtCg00700 | -
photosystem II | 2 H2O, water [chloroplast] + 4 H+, proton [chloroplast] + 4 Photon [chloroplast] + 2 Plastoquinone-9 [chloroplast] + 0.00585607 prot_G00237 [chloroplast] + 0.0043989 prot_G00266 [chloroplast] + 0.00847227 prot_G00352 [chloroplast] + 0.00851752 prot_G00360 [chloroplast] + 0.00411388 prot_G00580 [chloroplast] + 0.00354605 prot_G00643 [chloroplast] + 0.00334461 prot_G00708 [chloroplast] + 0.0106049 prot_G00787 [chloroplast] + 0.00747528 prot_G00957 [chloroplast] + 0.0254697 prot_G01577 [chloroplast] + 0.0033811 prot_G01591 [chloroplast] + 0.011988 prot_G01631 [chloroplast] + 0.0170967 prot_G01648 [chloroplast] + 0.0118793 prot_G01658 [chloroplast] + 0.00342562 prot_P56779 [chloroplast] + 0.00150243 prot_P56781 [chloroplast] + 0.0025454 prot_P56782 [chloroplast] + 0.00239724 prot_P56790 [chloroplast] + 0.00163125 prot_P60129 [chloroplast] + 0.00139477 prot_P61839 [chloroplast] + 0.00161446 prot_P62095 [chloroplast] + 0.00152104 prot_P62100 [chloroplast] + 0.00138054 prot_P62109 [chloroplast] + 0.00172321 prot_P62113 [chloroplast] → O2, oxygen [chloroplast] + 4 H+, proton [thylakoidLumen] + 2 Plastoquinol-9 [chloroplast] | several | 1.10.3.9 | ATTul_0_CG10040 and ATTul_0_CG10090 and ATTul_0_CG10180 and ATTul_0_CG10590 and ATTul_0_CG10600 and ATTul_0_1G15560 and ATTul_0_1G42870 and ATTul_0_1G60580 and ATTul_0_1G71310 and ATTul_0_2G14110 and ATTul_0_2G29660 and ATTul_0_3G30210 and ATTul_0_3G45920 and ATTul_0_4G15100 and AtCg00070 and AtCg00080 and AtCg00220 and AtCg00300 and AtCg00550 and AtCg00560 and AtCg00570 and AtCg00580 and AtCg00690 and AtCg00700 | -
photosystem II | 2 H2O, water [chloroplast] + 4 H+, proton [chloroplast] + 4 Photon [chloroplast] + 2 Plastoquinone-9 [chloroplast] + 0.00585607 prot_G00237 [chloroplast] + 0.0043989 prot_G00266 [chloroplast] + 0.00847227 prot_G00352 [chloroplast] + 0.00851752 prot_G00360 [chloroplast] + 0.00411388 prot_G00580 [chloroplast] + 0.00354605 prot_G00643 [chloroplast] + 0.00334461 prot_G00708 [chloroplast] + 0.0106049 prot_G00787 [chloroplast] + 0.00747528 prot_G00957 [chloroplast] + 0.0033811 prot_G01591 [chloroplast] + 0.011988 prot_G01631 [chloroplast] + 0.0254697 prot_G01636 [chloroplast] + 0.00878283 prot_G01652 [chloroplast] + 0.0118793 prot_G01658 [chloroplast] + 0.00342562 prot_P56779 [chloroplast] + 0.00150243 prot_P56781 [chloroplast] + 0.0025454 prot_P56782 [chloroplast] + 0.00239724 prot_P56790 [chloroplast] + 0.00163125 prot_P60129 [chloroplast] + 0.00139477 prot_P61839 [chloroplast] + 0.00161446 prot_P62095 [chloroplast] + 0.00152104 prot_P62100 [chloroplast] + 0.00138054 prot_P62109 [chloroplast] + 0.00172321 prot_P62113 [chloroplast] → O2, oxygen [chloroplast] + 4 H+, proton [thylakoidLumen] + 2 Plastoquinol-9 [chloroplast] | several | 1.10.3.9 | ATTul_0_CG10040 and ATTul_0_CG10090 and ATTul_0_CG10260 and ATTul_0_CG10500 and ATTul_0_CG10600 and ATTul_0_1G15560 and ATTul_0_1G42870 and ATTul_0_1G60580 and ATTul_0_1G71310 and ATTul_0_2G14110 and ATTul_0_2G29660 and ATTul_0_3G30210 and ATTul_0_3G45920 and ATTul_0_4G15100 and AtCg00070 and AtCg00080 and AtCg00220 and AtCg00300 and AtCg00550 and AtCg00560 and AtCg00570 and AtCg00580 and AtCg00690 and AtCg00700 | -
photosystem II | 2 H2O, water [chloroplast] + 4 H+, proton [chloroplast] + 4 Photon [chloroplast] + 2 Plastoquinone-9 [chloroplast] + 0.00585607 prot_G00237 [chloroplast] + 0.0043989 prot_G00266 [chloroplast] + 0.00847227 prot_G00352 [chloroplast] + 0.00851752 prot_G00360 [chloroplast] + 0.00411388 prot_G00580 [chloroplast] + 0.00354605 prot_G00643 [chloroplast] + 0.00334461 prot_G00708 [chloroplast] + 0.0106049 prot_G00787 [chloroplast] + 0.00747528 prot_G00957 [chloroplast] + 0.0033811 prot_G01591 [chloroplast] + 0.011988 prot_G01631 [chloroplast] + 0.0115804 prot_G01647 [chloroplast] + 0.0118793 prot_G01658 [chloroplast] + 0.0170967 prot_G01665 [chloroplast] + 0.00342562 prot_P56779 [chloroplast] + 0.00150243 prot_P56781 [chloroplast] + 0.0025454 prot_P56782 [chloroplast] + 0.00239724 prot_P56790 [chloroplast] + 0.00163125 prot_P60129 [chloroplast] + 0.00139477 prot_P61839 [chloroplast] + 0.00161446 prot_P62095 [chloroplast] + 0.00152104 prot_P62100 [chloroplast] + 0.00138054 prot_P62109 [chloroplast] + 0.00172321 prot_P62113 [chloroplast] → O2, oxygen [chloroplast] + 4 H+, proton [thylakoidLumen] + 2 Plastoquinol-9 [chloroplast] | several | 1.10.3.9 | ATTul_0_CG10040 and ATTul_0_CG10090 and ATTul_0_CG10100 and ATTul_0_CG10600 and ATTul_0_CG10660 and ATTul_0_1G15560 and ATTul_0_1G42870 and ATTul_0_1G60580 and ATTul_0_1G71310 and ATTul_0_2G14110 and ATTul_0_2G29660 and ATTul_0_3G30210 and ATTul_0_3G45920 and ATTul_0_4G15100 and AtCg00070 and AtCg00080 and AtCg00220 and AtCg00300 and AtCg00550 and AtCg00560 and AtCg00570 and AtCg00580 and AtCg00690 and AtCg00700 | -
photosystem II | 2 H2O, water [chloroplast] + 4 H+, proton [chloroplast] + 4 Photon [chloroplast] + 2 Plastoquinone-9 [chloroplast] + 0.00585607 prot_G00237 [chloroplast] + 0.0043989 prot_G00266 [chloroplast] + 0.00847227 prot_G00352 [chloroplast] + 0.00851752 prot_G00360 [chloroplast] + 0.00411388 prot_G00580 [chloroplast] + 0.00354605 prot_G00643 [chloroplast] + 0.00334461 prot_G00708 [chloroplast] + 0.0106049 prot_G00787 [chloroplast] + 0.00747528 prot_G00957 [chloroplast] + 0.011988 prot_G01631 [chloroplast] + 0.0033811 prot_G01646 [chloroplast] + 0.0115804 prot_G01647 [chloroplast] + 0.0170967 prot_G01648 [chloroplast] + 0.0118793 prot_G01658 [chloroplast] + 0.00342562 prot_P56779 [chloroplast] + 0.00150243 prot_P56781 [chloroplast] + 0.0025454 prot_P56782 [chloroplast] + 0.00239724 prot_P56790 [chloroplast] + 0.00163125 prot_P60129 [chloroplast] + 0.00139477 prot_P61839 [chloroplast] + 0.00161446 prot_P62095 [chloroplast] + 0.00152104 prot_P62100 [chloroplast] + 0.00138054 prot_P62109 [chloroplast] + 0.00172321 prot_P62113 [chloroplast] → O2, oxygen [chloroplast] + 4 H+, proton [thylakoidLumen] + 2 Plastoquinol-9 [chloroplast] | several | 1.10.3.9 | ATTul_0_CG10040 and ATTul_0_CG10090 and ATTul_0_CG10100 and ATTul_0_CG10590 and ATTul_0_CG10670 and ATTul_0_1G15560 and ATTul_0_1G42870 and ATTul_0_1G60580 and ATTul_0_1G71310 and ATTul_0_2G14110 and ATTul_0_2G29660 and ATTul_0_3G30210 and ATTul_0_3G45920 and ATTul_0_4G15100 and AtCg00070 and AtCg00080 and AtCg00220 and AtCg00300 and AtCg00550 and AtCg00560 and AtCg00570 and AtCg00580 and AtCg00690 and AtCg00700 | -
photosystem II | 2 H2O, water [chloroplast] + 4 H+, proton [chloroplast] + 4 Photon [chloroplast] + 2 Plastoquinone-9 [chloroplast] + 0.00585607 prot_G00237 [chloroplast] + 0.0043989 prot_G00266 [chloroplast] + 0.00847227 prot_G00352 [chloroplast] + 0.00851752 prot_G00360 [chloroplast] + 0.00411388 prot_G00580 [chloroplast] + 0.00354605 prot_G00643 [chloroplast] + 0.00334461 prot_G00708 [chloroplast] + 0.0106049 prot_G00787 [chloroplast] + 0.00747528 prot_G00957 [chloroplast] + 0.0254697 prot_G01577 [chloroplast] + 0.011988 prot_G01631 [chloroplast] + 0.0033811 prot_G01646 [chloroplast] + 0.00878283 prot_G01652 [chloroplast] + 0.0118793 prot_G01658 [chloroplast] + 0.00342562 prot_P56779 [chloroplast] + 0.00150243 prot_P56781 [chloroplast] + 0.0025454 prot_P56782 [chloroplast] + 0.00239724 prot_P56790 [chloroplast] + 0.00163125 prot_P60129 [chloroplast] + 0.00139477 prot_P61839 [chloroplast] + 0.00161446 prot_P62095 [chloroplast] + 0.00152104 prot_P62100 [chloroplast] + 0.00138054 prot_P62109 [chloroplast] + 0.00172321 prot_P62113 [chloroplast] → O2, oxygen [chloroplast] + 4 H+, proton [thylakoidLumen] + 2 Plastoquinol-9 [chloroplast] | several | 1.10.3.9 | ATTul_0_CG10040 and ATTul_0_CG10090 and ATTul_0_CG10180 and ATTul_0_CG10500 and ATTul_0_CG10670 and ATTul_0_1G15560 and ATTul_0_1G42870 and ATTul_0_1G60580 and ATTul_0_1G71310 and ATTul_0_2G14110 and ATTul_0_2G29660 and ATTul_0_3G30210 and ATTul_0_3G45920 and ATTul_0_4G15100 and AtCg00070 and AtCg00080 and AtCg00220 and AtCg00300 and AtCg00550 and AtCg00560 and AtCg00570 and AtCg00580 and AtCg00690 and AtCg00700 | -
photosystem II | 2 H2O, water [chloroplast] + 4 H+, proton [chloroplast] + 4 Photon [chloroplast] + 2 Plastoquinone-9 [chloroplast] + 0.00585607 prot_G00237 [chloroplast] + 0.0043989 prot_G00266 [chloroplast] + 0.00847227 prot_G00352 [chloroplast] + 0.00840804 prot_G00479 [chloroplast] + 0.00411388 prot_G00580 [chloroplast] + 0.00354605 prot_G00643 [chloroplast] + 0.00334461 prot_G00708 [chloroplast] + 0.00721216 prot_G01189 [chloroplast] + 0.0106338 prot_G01275 [chloroplast] + 0.011988 prot_G01631 [chloroplast] + 0.0033811 prot_G01646 [chloroplast] + 0.0115804 prot_G01647 [chloroplast] + 0.0118793 prot_G01658 [chloroplast] + 0.0170967 prot_G01665 [chloroplast] + 0.00342562 prot_P56779 [chloroplast] + 0.00150243 prot_P56781 [chloroplast] + 0.0025454 prot_P56782 [chloroplast] + 0.00239724 prot_P56790 [chloroplast] + 0.00163125 prot_P60129 [chloroplast] + 0.00139477 prot_P61839 [chloroplast] + 0.00161446 prot_P62095 [chloroplast] + 0.00152104 prot_P62100 [chloroplast] + 0.00138054 prot_P62109 [chloroplast] + 0.00172321 prot_P62113 [chloroplast] → O2, oxygen [chloroplast] + 4 H+, proton [thylakoidLumen] + 2 Plastoquinol-9 [chloroplast] | several | 1.10.3.9 | ATTul_0_CG10040 and ATTul_0_CG10090 and ATTul_0_CG10100 and ATTul_0_CG10660 and ATTul_0_CG10670 and ATTul_0_1G42870 and ATTul_0_1G60580 and ATTul_0_1G71310 and ATTul_0_2G14110 and ATTul_0_2G29660 and ATTul_0_2G29840 and ATTul_0_3G30210 and ATTul_0_4G28750 and ATTul_0_5G64820 and AtCg00070 and AtCg00080 and AtCg00220 and AtCg00300 and AtCg00550 and AtCg00560 and AtCg00570 and AtCg00580 and AtCg00690 and AtCg00700 | -
photosystem II | 2 H2O, water [chloroplast] + 4 H+, proton [chloroplast] + 4 Photon [chloroplast] + 2 Plastoquinone-9 [chloroplast] + 0.00585607 prot_G00237 [chloroplast] + 0.0043989 prot_G00266 [chloroplast] + 0.00847227 prot_G00352 [chloroplast] + 0.00851752 prot_G00360 [chloroplast] + 0.00411388 prot_G00580 [chloroplast] + 0.00354605 prot_G00643 [chloroplast] + 0.00334461 prot_G00708 [chloroplast] + 0.0106049 prot_G00787 [chloroplast] + 0.00747528 prot_G00957 [chloroplast] + 0.0033811 prot_G01591 [chloroplast] + 0.011988 prot_G01631 [chloroplast] + 0.0115804 prot_G01647 [chloroplast] + 0.0170967 prot_G01648 [chloroplast] + 0.0118793 prot_G01658 [chloroplast] + 0.00342562 prot_P56779 [chloroplast] + 0.00150243 prot_P56781 [chloroplast] + 0.0025454 prot_P56782 [chloroplast] + 0.00239724 prot_P56790 [chloroplast] + 0.00163125 prot_P60129 [chloroplast] + 0.00139477 prot_P61839 [chloroplast] + 0.00161446 prot_P62095 [chloroplast] + 0.00152104 prot_P62100 [chloroplast] + 0.00138054 prot_P62109 [chloroplast] + 0.00172321 prot_P62113 [chloroplast] → O2, oxygen [chloroplast] + 4 H+, proton [thylakoidLumen] + 2 Plastoquinol-9 [chloroplast] | several | 1.10.3.9 | ATTul_0_CG10040 and ATTul_0_CG10090 and ATTul_0_CG10100 and ATTul_0_CG10590 and ATTul_0_CG10600 and ATTul_0_1G15560 and ATTul_0_1G42870 and ATTul_0_1G60580 and ATTul_0_1G71310 and ATTul_0_2G14110 and ATTul_0_2G29660 and ATTul_0_3G30210 and ATTul_0_3G45920 and ATTul_0_4G15100 and AtCg00070 and AtCg00080 and AtCg00220 and AtCg00300 and AtCg00550 and AtCg00560 and AtCg00570 and AtCg00580 and AtCg00690 and AtCg00700 | -
photosystem II | 2 H2O, water [chloroplast] + 4 H+, proton [chloroplast] + 4 Photon [chloroplast] + 2 Plastoquinone-9 [chloroplast] + 0.00585607 prot_G00237 [chloroplast] + 0.0043989 prot_G00266 [chloroplast] + 0.00847227 prot_G00352 [chloroplast] + 0.00851752 prot_G00360 [chloroplast] + 0.00411388 prot_G00580 [chloroplast] + 0.00354605 prot_G00643 [chloroplast] + 0.00334461 prot_G00708 [chloroplast] + 0.0106049 prot_G00787 [chloroplast] + 0.00747528 prot_G00957 [chloroplast] + 0.0254697 prot_G01577 [chloroplast] + 0.0033811 prot_G01591 [chloroplast] + 0.011988 prot_G01631 [chloroplast] + 0.00878283 prot_G01652 [chloroplast] + 0.0118793 prot_G01658 [chloroplast] + 0.00342562 prot_P56779 [chloroplast] + 0.00150243 prot_P56781 [chloroplast] + 0.0025454 prot_P56782 [chloroplast] + 0.00239724 prot_P56790 [chloroplast] + 0.00163125 prot_P60129 [chloroplast] + 0.00139477 prot_P61839 [chloroplast] + 0.00161446 prot_P62095 [chloroplast] + 0.00152104 prot_P62100 [chloroplast] + 0.00138054 prot_P62109 [chloroplast] + 0.00172321 prot_P62113 [chloroplast] → O2, oxygen [chloroplast] + 4 H+, proton [thylakoidLumen] + 2 Plastoquinol-9 [chloroplast] | several | 1.10.3.9 | ATTul_0_CG10040 and ATTul_0_CG10090 and ATTul_0_CG10180 and ATTul_0_CG10500 and ATTul_0_CG10600 and ATTul_0_1G15560 and ATTul_0_1G42870 and ATTul_0_1G60580 and ATTul_0_1G71310 and ATTul_0_2G14110 and ATTul_0_2G29660 and ATTul_0_3G30210 and ATTul_0_3G45920 and ATTul_0_4G15100 and AtCg00070 and AtCg00080 and AtCg00220 and AtCg00300 and AtCg00550 and AtCg00560 and AtCg00570 and AtCg00580 and AtCg00690 and AtCg00700 | -
photosystem II | 2 H2O, water [chloroplast] + 4 H+, proton [chloroplast] + 4 Photon [chloroplast] + 2 Plastoquinone-9 [chloroplast] + 0.00585607 prot_G00237 [chloroplast] + 0.0043989 prot_G00266 [chloroplast] + 0.00847227 prot_G00352 [chloroplast] + 0.00851752 prot_G00360 [chloroplast] + 0.00411388 prot_G00580 [chloroplast] + 0.00354605 prot_G00643 [chloroplast] + 0.00334461 prot_G00708 [chloroplast] + 0.0106049 prot_G00787 [chloroplast] + 0.00747528 prot_G00957 [chloroplast] + 0.011988 prot_G01631 [chloroplast] + 0.0033811 prot_G01646 [chloroplast] + 0.0115804 prot_G01647 [chloroplast] + 0.00878283 prot_G01652 [chloroplast] + 0.0118793 prot_G01658 [chloroplast] + 0.00342562 prot_P56779 [chloroplast] + 0.00150243 prot_P56781 [chloroplast] + 0.0025454 prot_P56782 [chloroplast] + 0.00239724 prot_P56790 [chloroplast] + 0.00163125 prot_P60129 [chloroplast] + 0.00139477 prot_P61839 [chloroplast] + 0.00161446 prot_P62095 [chloroplast] + 0.00152104 prot_P62100 [chloroplast] + 0.00138054 prot_P62109 [chloroplast] + 0.00172321 prot_P62113 [chloroplast] → O2, oxygen [chloroplast] + 4 H+, proton [thylakoidLumen] + 2 Plastoquinol-9 [chloroplast] | several | 1.10.3.9 | ATTul_0_CG10040 and ATTul_0_CG10090 and ATTul_0_CG10100 and ATTul_0_CG10500 and ATTul_0_CG10670 and ATTul_0_1G15560 and ATTul_0_1G42870 and ATTul_0_1G60580 and ATTul_0_1G71310 and ATTul_0_2G14110 and ATTul_0_2G29660 and ATTul_0_3G30210 and ATTul_0_3G45920 and ATTul_0_4G15100 and AtCg00070 and AtCg00080 and AtCg00220 and AtCg00300 and AtCg00550 and AtCg00560 and AtCg00570 and AtCg00580 and AtCg00690 and AtCg00700 | -
photosystem II | 2 H2O, water [chloroplast] + 4 H+, proton [chloroplast] + 4 Photon [chloroplast] + 2 Plastoquinone-9 [chloroplast] + 0.00585607 prot_G00237 [chloroplast] + 0.0043989 prot_G00266 [chloroplast] + 0.00847227 prot_G00352 [chloroplast] + 0.00851752 prot_G00360 [chloroplast] + 0.00411388 prot_G00580 [chloroplast] + 0.00354605 prot_G00643 [chloroplast] + 0.00334461 prot_G00708 [chloroplast] + 0.0106049 prot_G00787 [chloroplast] + 0.00747528 prot_G00957 [chloroplast] + 0.0033811 prot_G01591 [chloroplast] + 0.011988 prot_G01631 [chloroplast] + 0.0115804 prot_G01647 [chloroplast] + 0.00878283 prot_G01652 [chloroplast] + 0.0118793 prot_G01658 [chloroplast] + 0.00342562 prot_P56779 [chloroplast] + 0.00150243 prot_P56781 [chloroplast] + 0.0025454 prot_P56782 [chloroplast] + 0.00239724 prot_P56790 [chloroplast] + 0.00163125 prot_P60129 [chloroplast] + 0.00139477 prot_P61839 [chloroplast] + 0.00161446 prot_P62095 [chloroplast] + 0.00152104 prot_P62100 [chloroplast] + 0.00138054 prot_P62109 [chloroplast] + 0.00172321 prot_P62113 [chloroplast] → O2, oxygen [chloroplast] + 4 H+, proton [thylakoidLumen] + 2 Plastoquinol-9 [chloroplast] | several | 1.10.3.9 | ATTul_0_CG10040 and ATTul_0_CG10090 and ATTul_0_CG10100 and ATTul_0_CG10500 and ATTul_0_CG10600 and ATTul_0_1G15560 and ATTul_0_1G42870 and ATTul_0_1G60580 and ATTul_0_1G71310 and ATTul_0_2G14110 and ATTul_0_2G29660 and ATTul_0_3G30210 and ATTul_0_3G45920 and ATTul_0_4G15100 and AtCg00070 and AtCg00080 and AtCg00220 and AtCg00300 and AtCg00550 and AtCg00560 and AtCg00570 and AtCg00580 and AtCg00690 and AtCg00700 | -
photosystem II | 2 H2O, water [chloroplast] + 4 H+, proton [chloroplast] + 4 Photon [chloroplast] + 2 Plastoquinone-9 [chloroplast] + 0.00585607 prot_G00237 [chloroplast] + 0.0043989 prot_G00266 [chloroplast] + 0.00847227 prot_G00352 [chloroplast] + 0.00840804 prot_G00479 [chloroplast] + 0.00411388 prot_G00580 [chloroplast] + 0.00354605 prot_G00643 [chloroplast] + 0.00334461 prot_G00708 [chloroplast] + 0.00721216 prot_G01189 [chloroplast] + 0.0106338 prot_G01275 [chloroplast] + 0.0118793 prot_G01579 [chloroplast] + 0.0254697 prot_G01604 [chloroplast] + 0.011988 prot_G01631 [chloroplast] + 0.0033811 prot_G01646 [chloroplast] + 0.0170967 prot_G01665 [chloroplast] + 0.00342562 prot_P56779 [chloroplast] + 0.00150243 prot_P56781 [chloroplast] + 0.0025454 prot_P56782 [chloroplast] + 0.00239724 prot_P56790 [chloroplast] + 0.00163125 prot_P60129 [chloroplast] + 0.00139477 prot_P61839 [chloroplast] + 0.00161446 prot_P62095 [chloroplast] + 0.00152104 prot_P62100 [chloroplast] + 0.00138054 prot_P62109 [chloroplast] + 0.00172321 prot_P62113 [chloroplast] → O2, oxygen [chloroplast] + 4 H+, proton [thylakoidLumen] + 2 Plastoquinol-9 [chloroplast] | several | 1.10.3.9 | ATTul_0_CG10090 and ATTul_0_CG10360 and ATTul_0_CG10660 and ATTul_0_CG10670 and ATTul_0_CG10850 and ATTul_0_1G42870 and ATTul_0_1G60580 and ATTul_0_1G71310 and ATTul_0_2G14110 and ATTul_0_2G29660 and ATTul_0_2G29840 and ATTul_0_3G30210 and ATTul_0_4G28750 and ATTul_0_5G64820 and AtCg00070 and AtCg00080 and AtCg00220 and AtCg00300 and AtCg00550 and AtCg00560 and AtCg00570 and AtCg00580 and AtCg00690 and AtCg00700 | -
photosystem II | 2 H2O, water [chloroplast] + 4 H+, proton [chloroplast] + 4 Photon [chloroplast] + 2 Plastoquinone-9 [chloroplast] + 0.00585607 prot_G00237 [chloroplast] + 0.0043989 prot_G00266 [chloroplast] + 0.00847227 prot_G00352 [chloroplast] + 0.00840804 prot_G00479 [chloroplast] + 0.00411388 prot_G00580 [chloroplast] + 0.00354605 prot_G00643 [chloroplast] + 0.00334461 prot_G00708 [chloroplast] + 0.00721216 prot_G01189 [chloroplast] + 0.0106338 prot_G01275 [chloroplast] + 0.0254697 prot_G01577 [chloroplast] + 0.0033811 prot_G01591 [chloroplast] + 0.011988 prot_G01631 [chloroplast] + 0.0170967 prot_G01648 [chloroplast] + 0.0118793 prot_G01658 [chloroplast] + 0.00342562 prot_P56779 [chloroplast] + 0.00150243 prot_P56781 [chloroplast] + 0.0025454 prot_P56782 [chloroplast] + 0.00239724 prot_P56790 [chloroplast] + 0.00163125 prot_P60129 [chloroplast] + 0.00139477 prot_P61839 [chloroplast] + 0.00161446 prot_P62095 [chloroplast] + 0.00152104 prot_P62100 [chloroplast] + 0.00138054 prot_P62109 [chloroplast] + 0.00172321 prot_P62113 [chloroplast] → O2, oxygen [chloroplast] + 4 H+, proton [thylakoidLumen] + 2 Plastoquinol-9 [chloroplast] | several | 1.10.3.9 | ATTul_0_CG10040 and ATTul_0_CG10090 and ATTul_0_CG10180 and ATTul_0_CG10590 and ATTul_0_CG10600 and ATTul_0_1G42870 and ATTul_0_1G60580 and ATTul_0_1G71310 and ATTul_0_2G14110 and ATTul_0_2G29660 and ATTul_0_2G29840 and ATTul_0_3G30210 and ATTul_0_4G28750 and ATTul_0_5G64820 and AtCg00070 and AtCg00080 and AtCg00220 and AtCg00300 and AtCg00550 and AtCg00560 and AtCg00570 and AtCg00580 and AtCg00690 and AtCg00700 | -
photosystem II | 2 H2O, water [chloroplast] + 4 H+, proton [chloroplast] + 4 Photon [chloroplast] + 2 Plastoquinone-9 [chloroplast] + 0.00585607 prot_G00237 [chloroplast] + 0.0043989 prot_G00266 [chloroplast] + 0.00847227 prot_G00352 [chloroplast] + 0.00840804 prot_G00479 [chloroplast] + 0.00411388 prot_G00580 [chloroplast] + 0.00354605 prot_G00643 [chloroplast] + 0.00334461 prot_G00708 [chloroplast] + 0.00721216 prot_G01189 [chloroplast] + 0.0106338 prot_G01275 [chloroplast] + 0.0118793 prot_G01579 [chloroplast] + 0.0033811 prot_G01591 [chloroplast] + 0.0254697 prot_G01604 [chloroplast] + 0.011988 prot_G01631 [chloroplast] + 0.0170967 prot_G01648 [chloroplast] + 0.00342562 prot_P56779 [chloroplast] + 0.00150243 prot_P56781 [chloroplast] + 0.0025454 prot_P56782 [chloroplast] + 0.00239724 prot_P56790 [chloroplast] + 0.00163125 prot_P60129 [chloroplast] + 0.00139477 prot_P61839 [chloroplast] + 0.00161446 prot_P62095 [chloroplast] + 0.00152104 prot_P62100 [chloroplast] + 0.00138054 prot_P62109 [chloroplast] + 0.00172321 prot_P62113 [chloroplast] → O2, oxygen [chloroplast] + 4 H+, proton [thylakoidLumen] + 2 Plastoquinol-9 [chloroplast] | several | 1.10.3.9 | ATTul_0_CG10090 and ATTul_0_CG10360 and ATTul_0_CG10590 and ATTul_0_CG10600 and ATTul_0_CG10850 and ATTul_0_1G42870 and ATTul_0_1G60580 and ATTul_0_1G71310 and ATTul_0_2G14110 and ATTul_0_2G29660 and ATTul_0_2G29840 and ATTul_0_3G30210 and ATTul_0_4G28750 and ATTul_0_5G64820 and AtCg00070 and AtCg00080 and AtCg00220 and AtCg00300 and AtCg00550 and AtCg00560 and AtCg00570 and AtCg00580 and AtCg00690 and AtCg00700 | -
photosystem II | 2 H2O, water [chloroplast] + 4 H+, proton [chloroplast] + 4 Photon [chloroplast] + 2 Plastoquinone-9 [chloroplast] + 0.00585607 prot_G00237 [chloroplast] + 0.0043989 prot_G00266 [chloroplast] + 0.00847227 prot_G00352 [chloroplast] + 0.00840804 prot_G00479 [chloroplast] + 0.00411388 prot_G00580 [chloroplast] + 0.00354605 prot_G00643 [chloroplast] + 0.00334461 prot_G00708 [chloroplast] + 0.00721216 prot_G01189 [chloroplast] + 0.0106338 prot_G01275 [chloroplast] + 0.0033811 prot_G01591 [chloroplast] + 0.011988 prot_G01631 [chloroplast] + 0.0254697 prot_G01636 [chloroplast] + 0.00878283 prot_G01652 [chloroplast] + 0.0118793 prot_G01658 [chloroplast] + 0.00342562 prot_P56779 [chloroplast] + 0.00150243 prot_P56781 [chloroplast] + 0.0025454 prot_P56782 [chloroplast] + 0.00239724 prot_P56790 [chloroplast] + 0.00163125 prot_P60129 [chloroplast] + 0.00139477 prot_P61839 [chloroplast] + 0.00161446 prot_P62095 [chloroplast] + 0.00152104 prot_P62100 [chloroplast] + 0.00138054 prot_P62109 [chloroplast] + 0.00172321 prot_P62113 [chloroplast] → O2, oxygen [chloroplast] + 4 H+, proton [thylakoidLumen] + 2 Plastoquinol-9 [chloroplast] | several | 1.10.3.9 | ATTul_0_CG10040 and ATTul_0_CG10090 and ATTul_0_CG10260 and ATTul_0_CG10500 and ATTul_0_CG10600 and ATTul_0_1G42870 and ATTul_0_1G60580 and ATTul_0_1G71310 and ATTul_0_2G14110 and ATTul_0_2G29660 and ATTul_0_2G29840 and ATTul_0_3G30210 and ATTul_0_4G28750 and ATTul_0_5G64820 and AtCg00070 and AtCg00080 and AtCg00220 and AtCg00300 and AtCg00550 and AtCg00560 and AtCg00570 and AtCg00580 and AtCg00690 and AtCg00700 | -

Subsystem: Lightreactions